Transport, Inner Membrane in an organism or community that the file does not name
Subsystem of BbovisT2Bo (maureencarey/paradigm), a genome-scale metabolic model of an organism or community that the file does not name. It holds 9 reactions and 3 genes.
The model file names no subsystems; reactions are grouped by the subsystem or pathway that their identifiers have in BiGG, VMH, KEGG or MetaCyc, so a group may be only a fragment of its pathway.

1. Salmochelin S4 transport via ABC system periplasm
   ATP [cytosol] + H2O [cytosol] + Salmochelin-S4 [cytosol] -> ADP [cytosol] + H+ [cytosol] + Phosphate [cytosol] + Salmochelin-S4 [periplasm]
   Genes: BBOV_I003180-t26_1-p1

2. Phosphatidylserine transport via ABC system (n-C14:0, periplasm)
   ATP [cytosol] + H2O [cytosol] + Phosphatidylserine (ditetradecanoyl, n-C14:0) [cytosol] -> ADP [cytosol] + H+ [cytosol] + Phosphate [cytosol] + Phosphatidylserine (ditetradecanoyl, n-C14:0) [periplasm]
   Genes: BBOV_III004900-t26_1-p1

3. Phosphatidylserine transport via ABC system (n-C18:0, periplasm)
   ATP [cytosol] + H2O [cytosol] + Phosphatidylserine (dioctadecanoyl, n-C18:0) [cytosol] -> ADP [cytosol] + H+ [cytosol] + Phosphate [cytosol] + Phosphatidylserine (dioctadecanoyl, n-C18:0) [periplasm]
   Genes: BBOV_III004900-t26_1-p1

4. Phosphatidylserine transport via ABC system (n-C14:1, periplasm)
   ATP [cytosol] + H2O [cytosol] + Phosphatidylserine (ditetradec-7-enoyl, n-C14:1) [cytosol] -> ADP [cytosol] + H+ [cytosol] + Phosphate [cytosol] + Phosphatidylserine (ditetradec-7-enoyl, n-C14:1) [periplasm]
   Genes: BBOV_III004900-t26_1-p1

5. Phosphatidylserine transport via ABC system (n-C16:1, periplasm)
   ATP [cytosol] + H2O [cytosol] + Phosphatidylserine (dihexadec-9-enoyl, n-C16:1) [cytosol] -> ADP [cytosol] + H+ [cytosol] + Phosphate [cytosol] + Phosphatidylserine (dihexadec-9-enoyl, n-C16:1) [periplasm]
   Genes: BBOV_III004900-t26_1-p1

6. Formate transport via diffusion (cytoplasm to periplasm)
   Formate [cytosol] -> Formate [periplasm]
   Genes: BBOV_I000410-t26_1-p1

7. Phosphatidylserine transport via ABC system (n-C12:0, periplasm)
   ATP [cytosol] + H2O [cytosol] + Phosphatidylserine (didodecanoyl, n-C12:0) [cytosol] -> ADP [cytosol] + H+ [cytosol] + Phosphate [cytosol] + Phosphatidylserine (didodecanoyl, n-C12:0) [periplasm]
   Genes: BBOV_III004900-t26_1-p1

8. Phosphatidylserine transport via ABC system (n-C16:0, periplasm)
   ATP [cytosol] + H2O [cytosol] + Phosphatidylserine (dihexadecanoyl, n-C16:0) [cytosol] -> ADP [cytosol] + H+ [cytosol] + Phosphate [cytosol] + Phosphatidylserine (dihexadecanoyl, n-C16:0) [periplasm]
   Genes: BBOV_III004900-t26_1-p1

9. Phosphatidylserine transport via ABC system (n-C18:1, periplasm)
   ATP [cytosol] + H2O [cytosol] + Phosphatidylserine (dioctadec-11-enoyl, n-C18:1) [cytosol] -> ADP [cytosol] + H+ [cytosol] + Phosphate [cytosol] + Phosphatidylserine (dioctadec-11-enoyl, n-C18:1) [periplasm]
   Genes: BBOV_III004900-t26_1-p1